EMBL GEMs Bacteroides plebeius DSM 17135: Alternate Carbon Metabolism
Organism: Bacteroides plebeius DSM 17135
80 reactions and 80 genes.
The model file names no subsystems; reactions are grouped by the subsystem or pathway that their identifiers have in BiGG, VMH, KEGG or MetaCyc, so a group may be only a fragment of its pathway.

reaction | equation | compartment | EC | gene rule | PMID
12PPDt: S-Propane-1,2-diol facilitated transport | (S)-Propane-1,2-diol [extracellular space] <-> (S)-Propane-1,2-diol [cytosol] | several | - | - | -
LCARS: Lacaldehyde reductase (S-propane-1,2-diol forming) | H+ + L-Lactaldehyde + NADH <-> (S)-Propane-1,2-diol + NAD+ | cytosol | 1.1.1.77 | fucO [WP_040312568_1] | -
5DGLCNR: 5-dehydro-D-gluconate reductase | 5-Dehydro-D-gluconate + H+ + NADPH <-> D-Gluconate + NADP+ | cytosol | 1.1.1.69 | BACPLE_RS06690 [WP_007560139_1] | -
A5PISO: Arabinose-5-phosphate isomerase | D-Ribulose 5-phosphate <-> D-Arabinose 5-phosphate | cytosol | 5.3.1.13 | BACPLE_RS16520 [WP_007564050_1] | -
ACNML: N-Acetylneuraminate lyase | N-Acetylneuraminate -> N-Acetyl-D-mannosamine + Pyruvate | cytosol | 4.1.3.3 | BACPLE_RS04520 [WP_007559344_1] | -
AGDC: N-acetylglucosamine-6-phosphate deacetylase | N-Acetyl-D-glucosamine 6-phosphate + H2O -> Acetate + D-Glucosamine 6-phosphate | cytosol | 3.5.1.25 | nagA [WP_007559874_1] or nagA [WP_007559876_1] | -
G6PDA: Glucosamine-6-phosphate deaminase | D-Glucosamine 6-phosphate + H2O -> D-Fructose 6-phosphate + Ammonium | cytosol | 3.5.99.6 | nagB [WP_007561183_1] or BACPLE_RS09310 [WP_040312789_1] | -
MAN6PI: Mannose-6-phosphate isomerase | D-Mannose 6-phosphate <-> D-Fructose 6-phosphate | cytosol | 5.3.1.8 | BACPLE_RS05660 [WP_007559739_1] or BACPLE_RS13200 [WP_007562807_1] or BACPLE_RS13475 [WP_007562911_1] | -
ALCD1: Alcohol dehydrogenase (methanol) | Methanol + NAD+ <-> Formaldehyde + H+ + NADH | cytosol | 1.1.1.244 | BACPLE_RS08290 [WP_007560808_1] | -
ALCD19: Alcohol dehydrogenase (glycerol) | D-Glyceraldehyde + H+ + NADH <-> Glycerol + NAD+ | cytosol | 1.1.1.72 | - | -
ALLTAMH: Allantoate amidohydrolase | Allantoate + 2 H+ + 2 H2O -> CO2 + 2 Ammonium + (-)-Ureidoglycolate | cytosol | 3.5.3.9 | - | -
ALTRH: Altronate hydrolase | D-Altronate -> 2-Dehydro-3-deoxy-D-gluconate + H2O | cytosol | 4.2.1.7 | BACPLE_RS08590 [WP_007560923_1] | -
DDGLK: 2-dehydro-3-deoxygluconokinase | 2-Dehydro-3-deoxy-D-gluconate + ATP -> 2-Dehydro-3-deoxy-D-gluconate 6-phosphate + ADP + H+ | cytosol | 2.7.1.45 | BACPLE_RS01720 [WP_007558339_1] or BACPLE_RS16880 [WP_007564165_1] | -
ARABDI: L-fucose isomerase | D Arabinose <-> D-Ribulose | cytosol | 5.3.1.3 | fucI [WP_022054688_1] or mutS [WP_040312475_1] | -
ARAI: L-arabinose isomerase | L-Arabinose <-> L-Ribulose | cytosol | 5.3.1.4 | araA [WP_007561883_1] | -
RBK_L1: L-ribulokinase (L-ribulose) | ATP + L-Ribulose -> ADP + H+ + L-Ribulose 5-phosphate | cytosol | 2.7.1.16 | BACPLE_RS11070 [WP_007561882_1] | -
RBP4E: L-ribulose-phosphate 4-epimerase | L-Ribulose 5-phosphate <-> D-Xylulose 5-phosphate | cytosol | 5.1.3.4 | BACPLE_RS11080 [WP_007561886_1] | -
CDGUNPD: 3,5-cyclic-nucleotide phosphodiesterase | H2O + Cyclic diguanosine monophosphate -> H+ + 5-Phosphoguanylyl(3->5)guanosine | cytosol | - | BACPLE_RS13625 [WP_007562960_1] or BACPLE_RS14015 [WP_007563096_1] or rprY [WP_007563193_1] or BACPLE_RS17740 [WP_007564518_1] | -
DTARTD: D(-)-tartrate dehydratase | D-tartrate -> H2O + Oxaloacetate | cytosol | 4.2.1.81 | BACPLE_RS00395 [WP_007557817_1] | -
FCI: L-fucose isomerase | L-Fucose <-> L-fuculose | cytosol | 5.3.1.3 | fucI [WP_022054688_1] | -
FCLK: L-fuculokinase | ATP + L-fuculose -> ADP + L-Fuculose 1-phosphate + H+ | cytosol | 2.7.1.51 | - | -
FCLPA: L-fuculose 1-phosphate aldolase | L-Fuculose 1-phosphate <-> Dihydroxyacetone phosphate + L-Lactaldehyde | cytosol | 4.1.2.17 | BACPLE_RS13320 [WP_007562856_1] | -
ALKP: Alkaline phosphatase | Dihydroxyacetone phosphate + H2O -> Dihydroxyacetone + Phosphate | cytosol | 3.1.3.2 | BACPLE_RS06290 [WP_081458109_1] | -
G3PD2: Glycerol-3-phosphate dehydrogenase (NADP) | Glycerol 3-phosphate + NADP+ <-> Dihydroxyacetone phosphate + H+ + NADPH | cytosol | 1.1.1.94 | BACPLE_RS09335 [WP_007561191_1] | -
RMPA: Rhamnulose-1-phosphate aldolase | L-Rhamnulose 1-phosphate <-> Dihydroxyacetone phosphate + L-Lactaldehyde | cytosol | 4.1.2.19 | rhaD [WP_007560202_1] | -
TGBPA: Tagatose-bisphosphate aldolase | D-Tagatose 1,6-biphosphate <-> Dihydroxyacetone phosphate + Glyceraldehyde 3-phosphate | cytosol | 4.1.2.40 | - | -
FFSD: Beta-fructofuranosidase | H2O + Sucrose 6-phosphate -> D-Fructose + D-Glucose 6-phosphate | cytosol | 3.2.1.26 | - | -
HEX7: Hexokinase (D-fructose:ATP) | ATP + D-Fructose -> ADP + D-Fructose 6-phosphate + H+ | cytosol | 2.7.1.4 | BACPLE_RS17870 [WP_007564568_1] | -
XYLI2: Xylose isomerase | D-Glucose <-> D-Fructose | cytosol | 5.3.1.5 | xylA [WP_007557712_1] | -
PGMT: Phosphoglucomutase | D-Glucose 1-phosphate <-> D-Glucose 6-phosphate | cytosol | 5.4.2.5 | BACPLE_RS09325 [WP_007561187_1] or BACPLE_RS10490 [WP_007561657_1] or gpmI [WP_007564312_1] | -
GALS3: A-galactosidase (melibiose) | H2O + Melibiose -> D-Galactose + D-Glucose | cytosol | 3.2.1.22 | BACPLE_RS10005 [WP_007561470_1] or BACPLE_RS17365 [WP_007564353_1] | -
GALKr: Galactokinase | ATP + D-Galactose <-> ADP + Alpha-D-Galactose 1-phosphate + H+ | cytosol | 2.7.1.6 | galK [WP_007561668_1] | -
UGLT: UDPglucose--hexose-1-phosphate uridylyltransferase | Alpha-D-Galactose 1-phosphate + UDPglucose <-> D-Glucose 1-phosphate + UDPgalactose | cytosol | 2.7.7.12 | - | -
UDPG4E: UDPglucose 4-epimerase | UDPglucose <-> UDPgalactose | cytosol | 5.1.3.2 | BACPLE_RS04265 [WP_007559268_1] or galE [WP_007561426_1] | -
GLTPD: Galactitol-1-phosphate dehydrogenase | Galactitol 1-phosphate + NAD+ <-> H+ + NADH + D-Tagatose 6-phosphate | cytosol | 1.1.1.251, 1.1.1. | BACPLE_RS07965 [WP_007560651_1] | -
PFK_2: Phosphofructokinase | ATP + D-Tagatose 6-phosphate -> ADP + H+ + D-Tagatose 1,6-biphosphate | cytosol | 2.7.1.56 | BACPLE_RS08150 [WP_007560735_1] or pfkA [WP_007563379_1] | -
GUI1: Glucuronate isomerase (D-glucuronate) | D-Glucuronate <-> D-Fructuronate | cytosol | 5.3.1.12 | uxaC [WP_007558171_1] | -
MANAO: Mannonate oxidoreductase | D-Mannonate + NAD+ <-> D-Fructuronate + H+ + NADH | cytosol | 1.1.1.57 | - | -
GUI2: Glucuronate isomerase (D-galacturonate) | D-Galacturonate <-> D-Tagaturonate | cytosol | 5.3.1.12 | uxaC [WP_007558171_1] | -
TAGURr: Tagaturonate reductase | D-Altronate + NAD+ <-> H+ + NADH + D-Tagaturonate | cytosol | 1.1.1.58 | BACPLE_RS01335 [WP_007558172_1] or BACPLE_RS08595 [WP_007560925_1] | -
HEX4: Hexokinase (D-mannose:ATP) | ATP + D-Mannose -> ADP + H+ + D-Mannose 6-phosphate | cytosol | 2.7.1.7 | - | -
PMANM: Phosphomannomutase | D-Mannose 1-phosphate <-> D-Mannose 6-phosphate | cytosol | 5.4.2.8 | glmM [WP_007563201_1] or BACPLE_RS12320 [WP_040313114_1] | -
HPYRRx: Hydroxypyruvate reductase (NADH) | H+ + Hydroxypyruvate + NADH -> (R)-Glycerate + NAD+ | cytosol | 1.1.1.81 | WP_007558160.1 or BACPLE_RS13450 [WP_007562900_1] or BACPLE_RS16185 [WP_007563978_1] | -
INOSR: Ketoinositol reductase | Myo-Inositol + NADP+ <-> H+ + NADPH + 2-Inosose | cytosol | - | BACPLE_RS11010 [WP_007561855_1] | -
LACZ: B-galactosidase | H2O + Lactose -> D-Galactose + D-Glucose | cytosol | 3.2.1.23 | BACPLE_RS04875 [WP_007559433_1] or WP_007559555.1 or WP_007560685.1 or WP_007560987.1 or BACPLE_RS11135 [WP_007561908_1] | -
LACZpp: B-galactosidase | H2O + Lactose -> D-Galactose + D-Glucose | periplasm | 3.2.1.23 | WP_007560685.1 or bglX [WP_040313434_1] | -
LYXI: Lyxose isomerase | L-Lyxose -> L-Xylulose | cytosol | 5.3.1.- | BACPLE_RS06880 [WP_007560199_1] | -
XYLK2: L-xylulokinase | ATP + L-Xylulose -> ADP + H+ + L-Xylulose 5-phosphate | cytosol | 2.7.1.53 | - | -
X5PL3E: L-xylulose 5-phosphate 3-epimerase | L-Xylulose 5-phosphate -> L-Ribulose 5-phosphate | cytosol | 5.1.3.22 | BACPLE_RS11080 [WP_007561886_1] | -
MNNH: D-mannonate hydrolyase | D-Mannonate -> 2-Dehydro-3-deoxy-D-gluconate + H2O | cytosol | 4.2.1.8 | uxuA [WP_040313426_1] | -
OBTFL: 2-Oxobutanoate formate lyase | 2-Oxobutanoate + CoA -> Formate + Propanoyl-CoA | cytosol | 2.3.1.54 | pflB [WP_007561245_1] or (pflA [WP_007561243_1] and pflB [WP_007561245_1]) | -
POR3b: Pyruvate synthase | 2-Oxobutanoate + CoA + Ferredoxin (oxidized form 4:2) <-> CO2 + H+ + Propanoyl-CoA + Ferredoxin (reduced form 4:2) | cytosol | - | BACPLE_RS11025 [WP_007561861_1] and BACPLE_RS11030 [WP_007561863_1] and BACPLE_RS11040 [WP_007561869_1] and BACPLE_RS11035 [WP_040313010_1] | -
VOR1b: 4-methyl-2-oxopentaoate dehydrogenase (ferredoxin) | 4-Methyl-2-oxopentanoate + CoA + Ferredoxin (oxidized form 4:2) <-> CO2 + H+ + Isovaleryl-CoA + Ferredoxin (reduced form 4:2) | cytosol | - | BACPLE_RS11025 [WP_007561861_1] and BACPLE_RS11030 [WP_007561863_1] and BACPLE_RS11040 [WP_007561869_1] and BACPLE_RS11035 [WP_040313010_1] | -
VOR2b: 3-methyl-2-oxobutanoate dehydrogenase (ferredoxin) | 3-Methyl-2-oxobutanoate + CoA + Ferredoxin (oxidized form 4:2) <-> CO2 + H+ + Isobutyryl-CoA + Ferredoxin (reduced form 4:2) | cytosol | - | BACPLE_RS11025 [WP_007561861_1] and BACPLE_RS11030 [WP_007561863_1] and BACPLE_RS11040 [WP_007561869_1] and BACPLE_RS11035 [WP_040313010_1] | -
VOR3b: 3-methyl-2-oxopentanoate dehydrogenase (ferredoxin) | (S)-3-Methyl-2-oxopentanoate + CoA + Ferredoxin (oxidized form 4:2) <-> CO2 + H+ + 2-Methylbutanoyl-CoA + Ferredoxin (reduced form 4:2) | cytosol | - | BACPLE_RS11025 [WP_007561861_1] and BACPLE_RS11030 [WP_007561863_1] and BACPLE_RS11040 [WP_007561869_1] and BACPLE_RS11035 [WP_040313010_1] | -
PPCSCT: Propanoyl-CoA: succinate CoA-transferase | Propanoyl-CoA + Succinate -> Propionate (n-C3:0) + Succinyl-CoA | cytosol | 2.8.3.1 | BACPLE_RS05260 [WP_007559566_1] | -
PPAKr: Propionate kinase | ADP + Propanoyl phosphate <-> ATP + Propionate (n-C3:0) | cytosol | 2.7.2.15 | BACPLE_RS01130 [WP_007558075_1] | -
MMM: Methylmalonyl-CoA mutase | Succinyl-CoA -> (S)-Methylmalonyl-CoA | cytosol | - | scpA [WP_007562014_1] | -
MMCD: Methylmalonyl-CoA decarboxylase | H+ + (S)-Methylmalonyl-CoA -> CO2 + Propanoyl-CoA | cytosol | 4.1.1.9 | - | -
PTA2: Phosphate acetyltransferase | Phosphate + Propanoyl-CoA -> CoA + Propanoyl phosphate | cytosol | 2.3.1.8 | pta [WP_007558073_1] | -
MME: Methylmalonyl-CoA epimerase | (R)-Methylmalonyl-CoA <-> (S)-Methylmalonyl-CoA | cytosol | 5.1.99.1 | mce [WP_007563149_1] | -
MMM2: Methylmalonyl-CoA mutase | Succinyl-CoA -> (R)-Methylmalonyl-CoA | cytosol | 5.4.99.2 | scpA [WP_007562014_1] or (mutA [WP_007562011_1] and scpA [WP_007562014_1]) | -
PACCOAL: Phenylacetate-CoA ligase | ATP + CoA + Phenylacetic acid -> AMP + Phenylacetyl-CoA + Diphosphate | cytosol | 6.2.1.30 | BACPLE_RS09365 [WP_007561202_1] | -
PGLYCP: Phosphoglycolate phosphatase | 2-Phosphoglycolate + H2O -> Glycolate + Phosphate | cytosol | 3.1.3.18 | BACPLE_RS09105 [WP_007561110_1] or BACPLE_RS10815 [WP_007561777_1] or BACPLE_RS13680 [WP_007562976_1] | -
PPM2: Phosphopentomutase 2 (deoxyribose) | 2-Deoxy-D-ribose 1-phosphate <-> 2-Deoxy-D-ribose 5-phosphate | cytosol | 5.4.2.7 | - | -
DRPA: Deoxyribose-phosphate aldolase | 2-Deoxy-D-ribose 5-phosphate -> Acetaldehyde + Glyceraldehyde 3-phosphate | cytosol | 4.1.2.4 | deoC [WP_007559511_1] | -
RMI: L-rhamnose isomerase | L-Rhamnose <-> L-Rhamnulose | cytosol | 5.3.1.14 | BACPLE_RS06880 [WP_007560199_1] | -
RMK: Rhamnulokinase | ATP + L-Rhamnulose -> ADP + H+ + L-Rhamnulose 1-phosphate | cytosol | 2.7.1.5 | BACPLE_RS06875 [WP_007560197_1] or BACPLE_RS13315 [WP_007562854_1] | -
TRE6PH: Trehalose-6-phosphate hydrolase | H2O + Alpha,alpha'-Trehalose 6-phosphate -> D-Glucose 6-phosphate + D-Glucose | cytosol | 3.2.1.93 | BACPLE_RS00620 [WP_007557906_1] | -
XYLI1: Xylose isomerase | D-Xylose <-> D-Xylulose | cytosol | 5.3.1.5 | xylA [WP_007557712_1] | -
XYLK: Xylulokinase | ATP + D-Xylulose -> ADP + H+ + D-Xylulose 5-phosphate | cytosol | 2.7.1.17 | BACPLE_RS00105 [WP_007557710_1] | -
AMALT1: Amylomaltase (maltotriose) | Maltose + Maltotriose -> D-Glucose + Maltotetraose | cytosol | 2.4.1.25 | BACPLE_RS06115 [WP_040312512_1] | -
AMALT2: Amylomaltase (maltotetraose) | Maltose + Maltotetraose -> D-Glucose + Maltopentaose | cytosol | 2.4.1.25 | BACPLE_RS06115 [WP_040312512_1] | -
AMALT3: Amylomaltase (maltopentaose) | Maltose + Maltopentaose -> D-Glucose + Maltohexaose | cytosol | 2.4.1.25 | BACPLE_RS06115 [WP_040312512_1] | -
AMALT4: Amylomaltase (maltohexaose) | Maltose + Maltohexaose -> D-Glucose + Maltoheptaose | cytosol | 2.4.1.25 | BACPLE_RS06115 [WP_040312512_1] | -
MLTG5: Maltodextrin glucosidase (maltoheptaose) | H2O + Maltoheptaose -> D-Glucose + Maltohexaose | cytosol | 3.2.1.20 | BACPLE_RS00620 [WP_007557906_1] or BACPLE_RS10005 [WP_007561470_1] | -
MLTG4: Maltodextrin glucosidase (maltohexaose) | H2O + Maltohexaose -> D-Glucose + Maltopentaose | cytosol | 3.2.1.20 | BACPLE_RS00620 [WP_007557906_1] or BACPLE_RS10005 [WP_007561470_1] | -
MLTG3: Maltodextrin glucosidase (maltopentaose) | H2O + Maltopentaose -> D-Glucose + Maltotetraose | cytosol | 3.2.1.74 | BACPLE_RS00620 [WP_007557906_1] or BACPLE_RS10005 [WP_007561470_1] | -
MLTG2: Maltodextrin glucosidase (maltotetraose) | H2O + Maltotetraose -> D-Glucose + Maltotriose | cytosol | - | BACPLE_RS00620 [WP_007557906_1] or BACPLE_RS10005 [WP_007561470_1] | -
MLTG1: Maltodextrin glucosidase (maltotriose) | H2O + Maltotriose -> D-Glucose + Maltose | cytosol | 3.2.1.20 | BACPLE_RS00620 [WP_007557906_1] or BACPLE_RS10005 [WP_007561470_1] | -

Genes: BACPLE_RS06690, BACPLE_RS16520, BACPLE_RS04520, nagA, BACPLE_RS08290, BACPLE_RS06290, BACPLE_RS08590, BACPLE_RS06115, fucI, mutS, araA, BACPLE_RS13625, BACPLE_RS14015, rprY, BACPLE_RS17740, BACPLE_RS01720, BACPLE_RS16880, deoC, BACPLE_RS00395, BACPLE_RS13320, BACPLE_RS09335, nagB, BACPLE_RS09310, galK, BACPLE_RS10005, BACPLE_RS17365, BACPLE_RS07965, uxaC, BACPLE_RS17870, WP_007558160.1, BACPLE_RS13450, BACPLE_RS16185, BACPLE_RS11010, BACPLE_RS04875, WP_007559555.1, WP_007560685.1, WP_007560987.1, BACPLE_RS11135, bglX, fucO, BACPLE_RS06880, BACPLE_RS05660, BACPLE_RS13200, BACPLE_RS13475, BACPLE_RS00620, mce, scpA, mutA, uxuA, pflB, pflA, BACPLE_RS09365, BACPLE_RS08150, pfkA, BACPLE_RS09105, BACPLE_RS10815, BACPLE_RS13680, BACPLE_RS09325, BACPLE_RS10490, gpmI, glmM, BACPLE_RS12320, BACPLE_RS11025, BACPLE_RS11030, BACPLE_RS11040, BACPLE_RS11035, BACPLE_RS01130, BACPLE_RS05260, pta, BACPLE_RS11070, BACPLE_RS11080, BACPLE_RS06875, BACPLE_RS13315, rhaD, BACPLE_RS01335, BACPLE_RS08595, BACPLE_RS04265, galE, xylA, BACPLE_RS00105